Metabolic pathways - Aquaspirillum sp. LM1 (part 7 of 8)
KEGG pathway aql01100
Organism: Aquaspirillum sp. LM1 (Prokaryotes > Bacteria > Betaproteobacteria > Aquaspirillum)
The steps and any description are KEGG's general ones. This genome's genes are matched to them by orthology.
Only part of this genome's gene assignments is listed here.

Further reactions:
* 4-Hydroxyphenylacetaldehyde <=> 4-Hydroxyphenylacetate. 4-Hydroxyphenylacetaldehyde + NAD+ + H2O <=> 4-Hydroxyphenylacetate + NADH + H+ (R02695, EC 1.2.1.39). Catalysed by phenylacetaldehyde dehydrogenase: BXU06_17120.
* Ferulate <=> Feruloyl-CoA. Ferulate + CoA + ATP <=> Feruloyl-CoA + Products of ATP breakdown (R05744, EC 6.2.1.34). Catalysed by trans-feruloyl-CoA synthase: BXU06_09970.
* Itaconate <=> Itaconyl-CoA. ATP + Itaconate + CoA <=> ADP + Orthophosphate + Itaconyl-CoA (R02404, EC 6.2.1.5). Catalysed by succinyl-CoA synthetase alpha subunit: BXU06_03515; succinyl-CoA synthetase beta subunit: BXU06_03510.
* D-Fructose 6-phosphate <=> D-Fructose 1,6-bisphosphate. Diphosphate + D-Fructose 6-phosphate <=> Orthophosphate + D-Fructose 1,6-bisphosphate (R00764, EC 2.7.1.90). Catalysed by ATP-dependent phosphofructokinase / diphosphate-dependent phosphofructokinase: BXU06_10030.
* GTP <=> Guanosine 3'-diphosphate 5'-triphosphate. ATP + GTP <=> AMP + Guanosine 3'-diphosphate 5'-triphosphate (R00429, EC 2.7.6.5). Catalysed by GTP pyrophosphokinase: BXU06_02970; GTP diphosphokinase / guanosine-3',5'-bis(diphosphate) 3'-diphosphatase: BXU06_02025.
* Guanosine 3'-diphosphate 5'-triphosphate <=> Guanosine 3',5'-bis(diphosphate). Guanosine 3'-diphosphate 5'-triphosphate + H2O <=> Guanosine 3',5'-bis(diphosphate) + Orthophosphate (R03409, EC 3.6.1.11, 3.6.1.40). Catalysed by exopolyphosphatase / guanosine-5'-triphosphate,3'-diphosphate pyrophosphatase: BXU06_04820.
* Guanosine 3',5'-bis(diphosphate) <=> GDP. Guanosine 3',5'-bis(diphosphate) + H2O <=> GDP + Diphosphate (R00336, EC 3.1.7.2). Catalysed by GTP diphosphokinase / guanosine-3',5'-bis(diphosphate) 3'-diphosphatase: BXU06_02025.
* GTP <=> 3',5'-Cyclic GMP. GTP <=> 3',5'-Cyclic GMP + Diphosphate (R00434, EC 4.6.1.1). Catalysed by adenylate cyclase: BXU06_15855.
* Guanine <=> GMP. GMP + Diphosphate <=> Guanine + 5-Phospho-alpha-D-ribose 1-diphosphate (R01229, EC 2.4.2.22, 2.4.2.8). Catalysed by hypoxanthine phosphoribosyltransferase: BXU06_03335; xanthine phosphoribosyltransferase: BXU06_12815.
* Xanthine <=> Xanthosine 5'-phosphate. Xanthosine 5'-phosphate + Diphosphate <=> Xanthine + 5-Phospho-alpha-D-ribose 1-diphosphate (R02142, EC 2.4.2.22, 2.4.2.8). Catalysed by hypoxanthine phosphoribosyltransferase: BXU06_03335; xanthine phosphoribosyltransferase: BXU06_12815.
* Xanthosine 5'-phosphate <=> Xanthosine. Xanthosine 5'-phosphate + H2O <=> Xanthosine + Orthophosphate (R02719, EC 3.1.3.5). Catalysed by 5'-nucleotidase: BXU06_15575; 5'/3'-nucleotidase: BXU06_11910.
* Xanthosine <=> Xanthine. Xanthosine + Orthophosphate <=> Xanthine + alpha-D-Ribose 1-phosphate (R02297, EC 2.4.2.1). Catalysed by purine/pyrimidine-nucleoside phosphorylase: BXU06_05435.
* dGTP <=> dGMP. dGTP + H2O <=> dGMP + Diphosphate (R01855, EC 3.6.1.-). Catalysed by XTP/dITP diphosphohydrolase: BXU06_09335.
* dGTP <=> Deoxyguanosine. dGTP + H2O <=> Deoxyguanosine + Triphosphate (R01856, EC 3.1.5.1). Catalysed by dGTPase: BXU06_06355.
* Deoxyguanosine <=> dGMP. dGMP + H2O <=> Deoxyguanosine + Orthophosphate (R01968, EC 3.1.3.5). Catalysed by 5'-nucleotidase: BXU06_15575; 5'/3'-nucleotidase: BXU06_11910.
* GTP <=> dGTP. GTP + Formate <=> dGTP + CO2 + H2O (R11633, EC 1.1.98.6). Catalysed by ribonucleoside-triphosphate reductase (formate): BXU06_02510.
* Dihydrofolate <=> Folate. Dihydrofolate + NAD+ <=> Folate + NADH + H+ (R02235, EC 1.5.1.3). Catalysed by dihydrofolate reductase: BXU06_08125.
* Folate <=> Tetrahydrofolate. Tetrahydrofolate + 2 NAD+ <=> Folate + 2 NADH + 2 H+ (R00937, EC 1.5.1.3). Catalysed by dihydrofolate reductase: BXU06_08125.
* Tetrahydrofolate <=> 10-Formyltetrahydrofolate. 10-Formyltetrahydrofolate + H2O <=> Formate + Tetrahydrofolate (R00944, EC 3.5.1.10). Catalysed by formyltetrahydrofolate deformylase: BXU06_01840, BXU06_10400.
* Folinic acid <=> 5,10-Methenyltetrahydrofolate. ATP + Folinic acid + H+ <=> ADP + Orthophosphate + 5,10-Methenyltetrahydrofolate (R02301, EC 6.3.3.2). Catalysed by 5-formyltetrahydrofolate cyclo-ligase: BXU06_11755.
* Tetrahydrofolate <=> 10-Formyltetrahydrofolate. L-Methionyl-tRNA + 10-Formyltetrahydrofolate <=> Tetrahydrofolate + N-Formylmethionyl-tRNA (R03940, EC 2.1.2.9). Catalysed by methionyl-tRNA formyltransferase: BXU06_16025.
* Tetrahydrofolate <=> 5,10-Methenyltetrahydrofolate. 5'-Phosphoribosylglycinamide + 5,10-Methenyltetrahydrofolate + H2O <=> 5'-Phosphoribosyl-N-formylglycinamide + Tetrahydrofolate (R04326, EC 2.1.2.2). Catalysed by phosphoribosylglycinamide formyltransferase 1: BXU06_06745.
* Folate <=> Tetrahydrofolate. Tetrahydrofolate + 2 NADP+ <=> Folate + 2 NADPH + 2 H+ (R00940, EC 1.5.1.3). Catalysed by dihydrofolate reductase: BXU06_08125.
* Dihydrofolate <=> Folate. Dihydrofolate + NADP+ <=> Folate + NADPH + H+ (R02236, EC 1.5.1.3). Catalysed by dihydrofolate reductase: BXU06_08125.
* L-Methionine <=> Methanethiol. O-Acetyl-L-homoserine + Methanethiol <=> L-Methionine + Acetate (R00651, EC 2.5.1.49). Catalysed by O-acetylhomoserine (thiol)-lyase: BXU06_05715.
* Thiosulfate <=> Sulfite. Thiosulfate + Cyanide ion <=> Sulfite + Thiocyanate (R01931, EC 2.8.1.1). Catalysed by thiosulfate/3-mercaptopyruvate sulfurtransferase: BXU06_00660; thiosulfate sulfurtransferase: BXU06_05240.
* P1,P4-Bis(5'-adenosyl)tetraphosphate <=> ADP. P1,P4-Bis(5'-adenosyl)tetraphosphate + H2O <=> 2 ADP (R00125, EC 3.6.1.41). Catalysed by bis(5'-nucleosyl)-tetraphosphatase (symmetrical): BXU06_12335.
* AMP <=> Adenosine. ATP + Adenosine <=> ADP + AMP (R00185, EC 2.7.1.20). Catalysed by adenosine kinase: BXU06_13730.
* Adenosine <=> Adenine. Adenosine + Orthophosphate <=> Adenine + alpha-D-Ribose 1-phosphate (R01561, EC 2.4.2.1). Catalysed by purine-nucleoside/S-methyl-5'-thioadenosine phosphorylase / adenosine deaminase: BXU06_07155; purine/pyrimidine-nucleoside phosphorylase: BXU06_05435.
* ATP <=> 3',5'-Cyclic AMP. ATP <=> 3',5'-Cyclic AMP + Diphosphate (R00089, EC 4.6.1.1). Catalysed by adenylate cyclase: BXU06_15855.
* dADP <=> dAMP. ATP + dAMP <=> ADP + dADP (R01547, EC 2.7.4.3). Catalysed by adenylate kinase: BXU06_10025.
* dAMP <=> Deoxyadenosine. dAMP + H2O <=> Deoxyadenosine + Orthophosphate (R02088, EC 3.1.3.5). Catalysed by 5'-nucleotidase: BXU06_15575; 5'/3'-nucleotidase: BXU06_11910.
* Deoxyadenosine <=> Deoxyinosine. Deoxyadenosine + H2O <=> Deoxyinosine + Ammonia (R02556, EC 3.5.4.4). Catalysed by adenosine deaminase: BXU06_05370.
* ATP <=> dATP. ATP + Formate <=> dATP + CO2 + H2O (R11634, EC 1.1.98.6). Catalysed by ribonucleoside-triphosphate reductase (formate): BXU06_02510.
* Dimethyl sulfone <=> Methanesulfonic acid. Dimethyl sulfone + 2 Reduced FMN + 2 Oxygen <=> Methanesulfonic acid + Formaldehyde + 2 FMN + 2 H2O (R10203, EC 1.14.14.35). Catalysed by dimethylsulfone monooxygenase: BXU06_09515.
* Methanesulfonic acid <=> Sulfite. Methanesulfonic acid + Reduced FMN + Oxygen <=> FMN + Sulfite + H2O + Formaldehyde (R10206, EC 1.14.14.34, 1.14.14.5). Catalysed by FMN reductase: BXU06_16120; alkanesulfonate monooxygenase: BXU06_04120, BXU06_16110.
* Cob(I)yrinate a,c diamide <=> Adenosyl cobyrinate a,c diamide. Cob(I)yrinate a,c diamide + ATP <=> Adenosyl cobyrinate a,c diamide + Triphosphate (R05220, EC 2.5.1.17). Catalysed by cob(I)alamin adenosyltransferase: BXU06_05885; cob(I)alamin adenosyltransferase: BXU06_07780.
* Hypoxanthine <=> Adenine. Adenine + H2O <=> Hypoxanthine + Ammonia (R01244, EC 3.5.4.2). Catalysed by adenine deaminase: BXU06_14275.
* IMP <=> Hypoxanthine. IMP + Diphosphate <=> Hypoxanthine + 5-Phospho-alpha-D-ribose 1-diphosphate (R01132, EC 2.4.2.8). Catalysed by hypoxanthine phosphoribosyltransferase: BXU06_03335.
* Dimethylallyl diphosphate <=> tRNA containing 6-isopentenyladenosine. Dimethylallyl diphosphate + tRNA adenine <=> Diphosphate + tRNA containing 6-isopentenyladenosine (R01122, EC 2.5.1.75). Catalysed by tRNA dimethylallyltransferase: BXU06_04270.
* 3-Methyl-2-oxobutanoic acid <=> L-Valine. L-Valine + Pyruvate <=> 3-Methyl-2-oxobutanoic acid + L-Alanine (R01215, EC 2.6.1.66). Catalysed by alanine-synthesizing transaminase: BXU06_08305.
* 3-Methyl-2-oxobutanoic acid <=> [Dihydrolipoyllysine-residue (2-methylpropanoyl)transferase] S-(2-methylpropanoyl)dihydrolipoyllysine. 3-Methyl-2-oxobutanoic acid + Enzyme N6-(lipoyl)lysine <=> [Dihydrolipoyllysine-residue (2-methylpropanoyl)transferase] S-(2-methylpropanoyl)dihydrolipoyllysine + CO2 (R01701, EC 1.2.4.4). Catalysed by 2-oxoisovalerate dehydrogenase E1 component subunit alpha: BXU06_09060; 2-oxoisovalerate dehydrogenase E1 component subunit beta: BXU06_09065.
* 2-Oxobutanoate <=> 2-(alpha-Hydroxypropyl)thiamine diphosphate. 2-Oxobutanoate + Thiamin diphosphate <=> 2-(alpha-Hydroxypropyl)thiamine diphosphate + CO2 (R10996, EC 1.2.4.4). Catalysed by 2-oxoisovalerate dehydrogenase E1 component subunit alpha: BXU06_09060; 2-oxoisovalerate dehydrogenase E1 component subunit beta: BXU06_09065.
* 2-(alpha-Hydroxypropyl)thiamine diphosphate <=> Enzyme N6-(S-propyldihydrolipoyl)lysine. 2-(alpha-Hydroxypropyl)thiamine diphosphate + Enzyme N6-(lipoyl)lysine <=> Enzyme N6-(S-propyldihydrolipoyl)lysine + Thiamin diphosphate (R10997, EC 1.2.4.4). Catalysed by 2-oxoisovalerate dehydrogenase E1 component subunit alpha: BXU06_09060; 2-oxoisovalerate dehydrogenase E1 component subunit beta: BXU06_09065.
* (S)-3-Methyl-2-oxopentanoic acid <=> [Dihydrolipoyllysine-residue (2-methylpropanoyl)transferase] S-(2-methylbutanoyl)dihydrolipoyllysine. (S)-3-Methyl-2-oxopentanoic acid + Enzyme N6-(lipoyl)lysine <=> [Dihydrolipoyllysine-residue (2-methylpropanoyl)transferase] S-(2-methylbutanoyl)dihydrolipoyllysine + CO2 (R04225, EC 1.2.4.4). Catalysed by 2-oxoisovalerate dehydrogenase E1 component subunit alpha: BXU06_09060; 2-oxoisovalerate dehydrogenase E1 component subunit beta: BXU06_09065.
* (S)-2-Methylbutanoyl-CoA <=> [Dihydrolipoyllysine-residue (2-methylpropanoyl)transferase] S-(2-methylbutanoyl)dihydrolipoyllysine. (S)-2-Methylbutanoyl-CoA + Enzyme N6-(dihydrolipoyl)lysine <=> CoA + [Dihydrolipoyllysine-residue (2-methylpropanoyl)transferase] S-(2-methylbutanoyl)dihydrolipoyllysine (R03174, EC 2.3.1.168). Catalysed by 2-oxoisovalerate dehydrogenase E2 component (dihydrolipoyl transacylase): BXU06_09070.
* D-Fructose 1-phosphate <=> Glycerone phosphate. D-Fructose 1-phosphate <=> Glycerone phosphate + D-Glyceraldehyde (R02568, EC 4.1.2.13). Catalysed by fructose-bisphosphate aldolase, class II: BXU06_15960.
* D-Mannose <=> D-Mannose 6-phosphate. Protein N(pi)-phospho-L-histidine + D-Mannose <=> Protein histidine + D-Mannose 6-phosphate (R02630, EC 2.7.1.191). Catalysed by mannose PTS system EIIA component: BXU06_15425.
* CTP <=> CMP. CTP + H2O <=> CMP + Diphosphate (R00515, EC 3.6.1.-). Catalysed by nucleoside triphosphate pyrophosphatase: BXU06_13850.
* CMP <=> Cytidine. CMP + H2O <=> Cytidine + Orthophosphate (R00511, EC 3.1.3.5). Catalysed by 5'-nucleotidase: BXU06_15575; 5'/3'-nucleotidase: BXU06_11910.
* Cytidine <=> Cytosine. Cytidine + Orthophosphate <=> Cytosine + alpha-D-Ribose 1-phosphate (R02296, EC 2.4.2.2). Catalysed by purine/pyrimidine-nucleoside phosphorylase: BXU06_05435.
* CDP <=> CMP. ATP + CMP <=> ADP + CDP (R00512, EC 2.7.4.25). Catalysed by CMP/dCMP kinase: BXU06_11030.
* dCTP <=> dUTP. dCTP + H2O <=> dUTP + Ammonia (R02325, EC 3.5.4.13). Catalysed by dCTP deaminase: BXU06_09410.
* dUDP <=> dUMP. ATP + dUMP <=> ADP + dUDP (R02098, EC 2.7.4.9). Catalysed by dTMP kinase: BXU06_02335.
* dUTP <=> UTP. UTP + Formate <=> dUTP + CO2 + H2O (R11635, EC 1.1.98.6). Catalysed by ribonucleoside-triphosphate reductase (formate): BXU06_02510.
* CTP <=> dCTP. CTP + Formate <=> dCTP + CO2 + H2O (R11636, EC 1.1.98.6). Catalysed by ribonucleoside-triphosphate reductase (formate): BXU06_02510.
* L-Serine <=> Dehydroalanine. L-Serine <=> Dehydroalanine + H2O (R00590, EC 4.3.1.17). Catalysed by L-serine dehydratase: BXU06_13540.
* L-Serine <=> 5,10-Methylenetetrahydromethanopterin. L-Serine + 5,6,7,8-Tetrahydromethanopterin <=> 5,10-Methylenetetrahydromethanopterin + Glycine + H2O (R09099, EC 2.1.2.1). Catalysed by glycine hydroxymethyltransferase: glyA.
* D-Glycerate <=> 2-Hydroxy-3-oxopropanoate. D-Glycerate + NAD+ <=> 2-Hydroxy-3-oxopropanoate + NADH + H+ (R01745, EC 1.1.1.60). Catalysed by 2-hydroxy-3-oxopropionate reductase: BXU06_09875.
* D-Glycerate <=> 2-Hydroxy-3-oxopropanoate. D-Glycerate + NADP+ <=> 2-Hydroxy-3-oxopropanoate + NADPH + H+ (R01747, EC 1.1.1.60). Catalysed by 2-hydroxy-3-oxopropionate reductase: BXU06_09875.
* N-Acetyl-D-glucosamine <=> N-Acetyl-alpha-D-glucosamine 1-phosphate. N-Acetyl-D-glucosamine + ATP <=> N-Acetyl-alpha-D-glucosamine 1-phosphate + ADP (R08968, EC 2.7.1.162, 2.7.1.-). Catalysed by N-acetylmuramate 1-kinase: BXU06_00620.
* Chitobiose <=> N-Acetyl-D-glucosamine. Chitobiose + H2O <=> 2 N-Acetyl-D-glucosamine (R00022, EC 3.2.1.52). Catalysed by beta-N-acetylhexosaminidase: BXU06_05690.
* Uroporphyrinogen I <=> Coproporphyrinogen I. Uroporphyrinogen I <=> Coproporphyrinogen I + 4 CO2 (R04972, EC 4.1.1.37). Catalysed by uroporphyrinogen decarboxylase: BXU06_01325.
* Hydroxyproline <=> L-1-Pyrroline-3-hydroxy-5-carboxylate. Hydroxyproline + NAD+ <=> L-1-Pyrroline-3-hydroxy-5-carboxylate + NADH + H+ (R03291, EC 1.5.1.2). Catalysed by pyrroline-5-carboxylate reductase: BXU06_16625.
* Hydroxyproline <=> L-1-Pyrroline-3-hydroxy-5-carboxylate. Hydroxyproline + NADP+ <=> L-1-Pyrroline-3-hydroxy-5-carboxylate + NADPH + H+ (R03293, EC 1.5.1.2). Catalysed by pyrroline-5-carboxylate reductase: BXU06_16625.
* alpha-D-Ribose 1-phosphate <=> D-Ribose 5-phosphate (R01057, EC 5.4.2.2). Catalysed by phosphomannomutase / phosphoglucomutase: BXU06_07990.
* UMP <=> UTP. UTP + H2O <=> UMP + Diphosphate (R00662, EC 3.6.1.-). Catalysed by nucleoside triphosphate pyrophosphatase: BXU06_13850.
* UMP <=> Uridine. UMP + H2O <=> Uridine + Orthophosphate (R00963, EC 3.1.3.5). Catalysed by 5'-nucleotidase: BXU06_15575; 5'/3'-nucleotidase: BXU06_11910.
* UMP <=> Uracil. UMP + Diphosphate <=> Uracil + 5-Phospho-alpha-D-ribose 1-diphosphate (R00966, EC 2.4.2.9). Catalysed by uracil phosphoribosyltransferase: BXU06_05070.
* Thiamin diphosphate <=> Thiamin monophosphate. Thiamin diphosphate + H2O <=> Thiamin monophosphate + Orthophosphate (R00615, EC 3.6.1.-). Catalysed by ribosome biogenesis GTPase / thiamine phosphate phosphatase: BXU06_09470.
* Thiamin diphosphate <=> Thiamin triphosphate. Thiamin diphosphate + ADP <=> Thiamin triphosphate + AMP (R11319, EC 2.7.4.3). Catalysed by adenylate kinase: BXU06_10025.
* Inositol 1-phosphate <=> myo-Inositol. Inositol 1-phosphate + H2O <=> myo-Inositol + Orthophosphate (R01185, EC 3.1.3.25). Catalysed by myo-inositol-1(or 4)-monophosphatase: BXU06_05100, BXU06_15300.
* Menaquinone <=> Menaquinol. Menaquinone + H+ + NADH <=> Menaquinol + NAD+ (R02964, EC 1.6.5.2). Catalysed by NAD(P)H dehydrogenase (quinone): BXU06_12980, BXU06_15680.
* 2-Polyprenyl-6-methoxy-1,4-benzoquinone <=> 2-Polyprenyl-3-methyl-6-methoxy-1,4-benzoquinone. 2-Polyprenyl-6-methoxy-1,4-benzoquinone + S-Adenosyl-L-methionine <=> 2-Polyprenyl-3-methyl-6-methoxy-1,4-benzoquinone + S-Adenosyl-L-homocysteine (R08774). Catalysed by demethylmenaquinone methyltransferase / 2-methoxy-6-polyprenyl-1,4-benzoquinol methylase: BXU06_12480.
* 2-Polyprenyl-3-methyl-6-methoxy-1,4-benzoquinone <=> 2-Polyprenyl-3-methyl-5-hydroxy-6-methoxy-1,4-benzoquinone. 2-Polyprenyl-3-methyl-6-methoxy-1,4-benzoquinone + Reduced acceptor + Oxygen <=> 2-Polyprenyl-3-methyl-5-hydroxy-6-methoxy-1,4-benzoquinone + Acceptor + H2O (R08775, EC 1.14.13.-). Catalysed by 3-demethoxyubiquinol 3-hydroxylase: BXU06_11230.
* Links Ubiquinol and Ubiquinone. 2 Ubiquinol + Oxygen + 4 H+ <=> 2 Ubiquinone + 2 H2O + 4 H+ (R11325, EC 7.1.1.7). Catalysed by cytochrome bd ubiquinol oxidase subunit I: BXU06_14820; cytochrome bd ubiquinol oxidase subunit II: BXU06_14825.
* L-Homocysteine <=> L-Methionine. S-Methyl-L-methionine + L-Homocysteine <=> 2 L-Methionine (R11063, EC 2.1.1.10). Catalysed by homocysteine S-methyltransferase: BXU06_13975.
* meso-2,6-Diaminoheptanedioate <=> UDP-N-acetylmuramoyl-L-alanyl-gamma-D-glutamyl-meso-2,6-diaminopimelate. ATP + UDP-N-acetylmuramoyl-L-alanyl-D-glutamate + meso-2,6-Diaminoheptanedioate <=> ADP + Orthophosphate + UDP-N-acetylmuramoyl-L-alanyl-gamma-D-glutamyl-meso-2,6-diaminopimelate (R02788, EC 6.3.2.13). Catalysed by UDP-N-acetylmuramoyl-L-alanyl-D-glutamate--2,6-diaminopimelate ligase: BXU06_14000.
* UDP-N-acetylmuramoyl-L-alanyl-gamma-D-glutamyl-meso-2,6-diaminopimelate <=> UDP-N-acetylmuramoyl-L-alanyl-D-glutamyl-6-carboxy-L-lysyl-D-alanyl-D-alanine. ATP + UDP-N-acetylmuramoyl-L-alanyl-gamma-D-glutamyl-meso-2,6-diaminopimelate + D-Alanyl-D-alanine <=> ADP + Orthophosphate + UDP-N-acetylmuramoyl-L-alanyl-D-glutamyl-6-carboxy-L-lysyl-D-alanyl-D-alanine (R04617, EC 6.3.2.10). Catalysed by UDP-N-acetylmuramoyl-tripeptide--D-alanyl-D-alanine ligase: BXU06_14005.
* UDP-N-acetylmuramoyl-L-alanyl-D-glutamyl-6-carboxy-L-lysyl-D-alanyl-D-alanine <=> Undecaprenyl-diphospho-N-acetylmuramoyl-L-alanyl-D-glutamyl-meso-2,6-diaminopimeloyl-D-alanyl-D-alanine. UDP-N-acetylmuramoyl-L-alanyl-D-glutamyl-6-carboxy-L-lysyl-D-alanyl-D-alanine + di-trans,poly-cis-Undecaprenyl phosphate <=> UMP + Undecaprenyl-diphospho-N-acetylmuramoyl-L-alanyl-D-glutamyl-meso-2,6-diaminopimeloyl-D-alanyl-D-alanine (R05630, EC 2.7.8.13). Catalysed by phospho-N-acetylmuramoyl-pentapeptide-transferase: BXU06_14010.
* Undecaprenyl-diphospho-N-acetylmuramoyl-L-alanyl-D-glutamyl-meso-2,6-diaminopimeloyl-D-alanyl-D-alanine <=> Undecaprenyl-diphospho-N-acetylmuramoyl-(N-acetylglucosamine)-L-alanyl-D-glutamyl-meso-2,6-diaminopimeloyl-D-alanyl-D-alanine. Undecaprenyl-diphospho-N-acetylmuramoyl-L-alanyl-D-glutamyl-meso-2,6-diaminopimeloyl-D-alanyl-D-alanine + UDP-N-acetyl-alpha-D-glucosamine <=> Undecaprenyl-diphospho-N-acetylmuramoyl-(N-acetylglucosamine)-L-alanyl-D-glutamyl-meso-2,6-diaminopimeloyl-D-alanyl-D-alanine + UDP (R05032, EC 2.4.1.227). Catalysed by UDP-N-acetylglucosamine--N-acetylmuramyl-(pentapeptide) pyrophosphoryl-undecaprenol N-acetylglucosamine transferase: BXU06_14025.
* O-Succinyl-L-homoserine <=> 2-Oxobutanoate. O-Succinyl-L-homoserine + H2O <=> 2-Oxobutanoate + Succinate + Ammonia (R00999, EC 2.5.1.48). Catalysed by cystathionine gamma-synthase: BXU06_03645.
* O-Succinyl-L-homoserine <=> L-Homocysteine. O-Succinyl-L-homoserine + Hydrogen sulfide <=> L-Homocysteine + Succinate (R01288, EC 2.5.1.48). Catalysed by cystathionine gamma-synthase: BXU06_03645.
* (Indol-3-yl)acetamide <=> Indole-3-acetate. (Indol-3-yl)acetamide + H2O <=> Indole-3-acetate + Ammonia (R03096, EC 3.5.1.4). Catalysed by amidase: BXU06_04675.
* 3,4-Dihydroxyphenylacetaldehyde <=> 3,4-Dihydroxyphenylacetate. 3,4-Dihydroxyphenylacetaldehyde + NAD+ + H2O <=> 3,4-Dihydroxyphenylacetate + NADH + H+ (R03300, EC 1.2.1.39). Catalysed by phenylacetaldehyde dehydrogenase: BXU06_17120.
* 3-Hydroxyanthranilate <=> Cinnavalininate. 2 3-Hydroxyanthranilate + 4 Oxygen <=> Cinnavalininate + 2 Superoxide + 2 Hydrogen peroxide + 2 H+ (R02670, EC 1.11.1.6). Catalysed by catalase: BXU06_09600.
* Nicotinate D-ribonucleotide <=> Deamino-NAD+. Deamino-NAD+ + H2O <=> AMP + Nicotinate D-ribonucleotide (R03004, EC 3.6.1.22). Catalysed by NAD+ diphosphatase: BXU06_09150.
* Nicotinate D-ribonucleotide <=> Nicotinate D-ribonucleoside. Nicotinate D-ribonucleotide + H2O <=> Nicotinate D-ribonucleoside + Orthophosphate (R03346, EC 3.1.3.5). Catalysed by 5'-nucleotidase: BXU06_15575; 5'/3'-nucleotidase: BXU06_11910.
* NAD+ <=> NADP+. ATP + NAD+ <=> ADP + NADP+ (R00104, EC 2.7.1.23). Catalysed by NAD+ kinase: BXU06_03255.
* NAD+ <=> Nicotinamide. NAD+ + Histone N6-acetyl-L-lysine + H2O <=> Nicotinamide + Histone-L-lysine + O-Acetyl-ADP-ribose + H+ (R10633, EC 2.3.1.286). Catalysed by NAD-dependent protein deacetylase/lipoamidase: BXU06_15345.
* NAD+ <=> Nicotinamide. NAD+ + Protein N6-acetyl-L-lysine + H2O <=> Nicotinamide + Protein lysine + O-Acetyl-ADP-ribose + H+ (R10634, EC 2.3.1.286). Catalysed by NAD-dependent protein deacetylase/lipoamidase: BXU06_15345.
* NAD+ <=> NADP+. NADPH + NAD+ + H+ <=> NADP+ + NADH + H+ (R13176, EC 7.1.1.1). Catalysed by proton-translocating NAD(P)+ transhydrogenase subunit alpha: BXU06_15725, BXU06_15730; proton-translocating NAD(P)+ transhydrogenase subunit beta: BXU06_15735.
* dGDP <=> dGMP. ATP + dGMP <=> ADP + dGDP (R02090, EC 2.7.4.8). Catalysed by guanylate kinase: BXU06_02035.
* dCDP <=> dCMP. ATP + dCMP <=> ADP + dCDP (R01665, EC 2.7.4.25). Catalysed by CMP/dCMP kinase: BXU06_11030.
* Links Enzyme N6-(lipoyl)lysine + 4-Methyl-2-oxopentanoate and [Dihydrolipoyllysine-residue (2-methylpropanoyl)transferase] S-(3-methylbutanoyl)dihydrolipoyllysine. 4-Methyl-2-oxopentanoate + Enzyme N6-(lipoyl)lysine <=> [Dihydrolipoyllysine-residue (2-methylpropanoyl)transferase] S-(3-methylbutanoyl)dihydrolipoyllysine + CO2 (R01702, EC 1.2.4.4). Catalysed by 2-oxoisovalerate dehydrogenase E1 component subunit alpha: BXU06_09060; 2-oxoisovalerate dehydrogenase E1 component subunit beta: BXU06_09065.
* L-Alanine <=> D-Alanine (R00401, EC 5.1.1.1). Catalysed by alanine racemase: BXU06_12700.
* 2,3-Dihydroxytoluene <=> 2-Hydroxy-6-keto-2,4-heptadienoate. 2,3-Dihydroxytoluene + Oxygen <=> 2-Hydroxy-6-keto-2,4-heptadienoate (R04089, EC 1.13.11.2). Catalysed by catechol 2,3-dioxygenase: BXU06_16855.
* Formate <=> CO2. Formate + NAD+ <=> H+ + CO2 + NADH (R00519, EC 1.17.1.9). Catalysed by formate dehydrogenase iron-sulfur subunit: BXU06_10385.
* 4-Guanidinobutanamide <=> 4-Guanidinobutanoate. 4-Guanidinobutanamide + H2O <=> 4-Guanidinobutanoate + Ammonia (R03180, EC 3.5.1.4). Catalysed by amidase: BXU06_04675.
* Indole <=> L-Tryptophan. L-Serine + Indole <=> L-Tryptophan + H2O (R00674, EC 4.2.1.20). Catalysed by tryptophan synthase alpha chain: BXU06_05565; tryptophan synthase beta chain: BXU06_05570; tryptophan synthase beta chain: BXU06_08865.
* Pyridoxal phosphate <=> Pyridoxamine phosphate. Pyridoxamine phosphate + H2O + Oxygen <=> Pyridoxal phosphate + Ammonia + Hydrogen peroxide (R00277, EC 1.4.3.5). Catalysed by pyridoxamine 5'-phosphate oxidase: BXU06_07420.
* O-Phospho-L-serine <=> L-Cysteine. O-Phospho-L-serine + Hydrogen sulfide <=> L-Cysteine + Orthophosphate (R07274, EC 2.5.1.47). Catalysed by cysteine synthase: BXU06_07125.
* Androsta-1,4-diene-3,17-dione <=> 9alpha-Hydroxyandrosta-1,4-diene-3,17-dione. Androsta-1,4-diene-3,17-dione + 2 Reduced ferredoxin + 2 H+ + Oxygen <=> 9alpha-Hydroxyandrosta-1,4-diene-3,17-dione + 2 Oxidized ferredoxin + H2O (R09860, EC 1.14.15.30). Catalysed by 3-ketosteroid 9alpha-monooxygenase subunit B: BXU06_10045.
* 3-Hydroxy-9,10-secoandrosta-1,3,5(10)-triene-9,17-dione <=> 3,4-Dihydroxy-9,10-secoandrosta-1,3,5(10)-triene-9,17-dione. 3-Hydroxy-9,10-secoandrosta-1,3,5(10)-triene-9,17-dione + Reduced FMN + Oxygen <=> 3,4-Dihydroxy-9,10-secoandrosta-1,3,5(10)-triene-9,17-dione + FMN + H2O (R09819, EC 1.14.14.12). Catalysed by 3-hydroxy-9,10-secoandrosta-1,3,5(10)-triene-9,17-dione monooxygenase: BXU06_17040.
* Thymine <=> Thymidine. Thymidine + Orthophosphate <=> Thymine + 2-Deoxy-D-ribose 1-phosphate (R01570, EC 2.4.2.2). Catalysed by purine/pyrimidine-nucleoside phosphorylase: BXU06_05435.
* dTTP <=> dTMP. dTTP + H2O <=> dTMP + Diphosphate (R11323, EC 3.6.1.-). Catalysed by nucleoside triphosphate pyrophosphatase: BXU06_13850.
* Thymidine <=> dTMP. dTMP + H2O <=> Thymidine + Orthophosphate (R01569, EC 3.1.3.5). Catalysed by 5'-nucleotidase: BXU06_15575; 5'/3'-nucleotidase: BXU06_11910.
* Toluene <=> o-Cresol. Toluene + Oxygen + NADH + H+ <=> o-Cresol + NAD+ + H2O (R03560, EC 1.14.13.243). Catalysed by phenol/toluene 2-monooxygenase (NADH) P3/A3: BXU06_12765, BXU06_16830; phenol/toluene 2-monooxygenase (NADH) P1/A1: BXU06_12755, BXU06_16820; phenol/toluene 2-monooxygenase (NADH) P2/A2: BXU06_12760, BXU06_16825; phenol/toluene 2-monooxygenase (NADH) P4/A4: BXU06_12770, BXU06_16835; phenol/toluene 2-monooxygenase (NADH) P5/A5: BXU06_12775, BXU06_16840.
* o-Cresol <=> 2,3-Dihydroxytoluene. o-Cresol + Oxygen + NADH + H+ <=> 2,3-Dihydroxytoluene + NAD+ + H2O (R03608, EC 1.14.13.243). Catalysed by phenol/toluene 2-monooxygenase (NADH) P3/A3: BXU06_12765, BXU06_16830; phenol/toluene 2-monooxygenase (NADH) P1/A1: BXU06_12755, BXU06_16820; phenol/toluene 2-monooxygenase (NADH) P2/A2: BXU06_12760, BXU06_16825; phenol/toluene 2-monooxygenase (NADH) P4/A4: BXU06_12770, BXU06_16835; phenol/toluene 2-monooxygenase (NADH) P5/A5: BXU06_12775, BXU06_16840.
* 7,8-Diaminononanoate <=> 8-Amino-7-(carboxyamino)nonanoate. 7,8-Diaminononanoate + CO2 <=> 8-Amino-7-(carboxyamino)nonanoate (R12933, EC 6.3.3.3). Catalysed by dethiobiotin synthetase: BXU06_12910.
* 3-Hydroxypimeloyl-CoA <=> 3-Oxopimeloyl-CoA. 3-Hydroxypimeloyl-CoA + NAD+ <=> 3-Oxopimeloyl-CoA + NADH + H+ (R05305, EC 1.1.1.35). Catalysed by 3-hydroxyacyl-CoA dehydrogenase: BXU06_07650.
* 3-Oxopimeloyl-CoA <=> Glutaryl-CoA. 3-Oxopimeloyl-CoA + CoA <=> Glutaryl-CoA + Acetyl-CoA (R05586, EC 2.3.1.16). Catalysed by acetyl-CoA acyltransferase: BXU06_07655.
* Biotin <=> Biotinyl-5'-AMP. ATP + Biotin <=> Diphosphate + Biotinyl-5'-AMP (R01074, EC 6.3.4.15). Catalysed by BirA family transcriptional regulator, biotin operon repressor / biotin---[acetyl-CoA-carboxylase] ligase: BXU06_14905.
* Biotinyl-5'-AMP <=> Holo-[carboxylase]. Biotinyl-5'-AMP + Apo-[carboxylase] <=> AMP + Holo-[carboxylase] (R05145, EC 6.3.4.15). Catalysed by BirA family transcriptional regulator, biotin operon repressor / biotin---[acetyl-CoA-carboxylase] ligase: BXU06_14905.
* (S)-Ureidoglycolate <=> Urea. (S)-Ureidoglycolate <=> Glyoxylate + Urea (R00776, EC 4.3.2.3). Catalysed by ureidoglycolate lyase: BXU06_12800.
* Urea <=> HCO3-. Urea + 2 H2O <=> HCO3- + 2 Ammonia (R13420, EC 3.5.1.5). Catalysed by urease subunit alpha: BXU06_02705; urease subunit beta: BXU06_02700; urease subunit gamma: BXU06_02695.
* HCO3- <=> CO2. HCO3- + H+ <=> CO2 + H2O (R10092, EC 4.2.1.1). Catalysed by carbonic anhydrase: BXU06_03365, BXU06_16955.
* S-Adenosyl-L-homocysteine <=> S-Inosyl-L-homocysteine. S-Adenosyl-L-homocysteine + H2O <=> S-Inosyl-L-homocysteine + Ammonia (R00193, EC 3.5.4.28). Catalysed by 5-methylthioadenosine/S-adenosylhomocysteine deaminase: BXU06_07485.
* 7,8-Dihydrobiopterin <=> Biopterin. 7,8-Dihydrobiopterin + NADP+ <=> Biopterin + NADPH + H+ (R12644, EC 1.5.1.33). Catalysed by pteridine reductase: BXU06_11620.
* Tetrahydrobiopterin <=> Biopterin. Tetrahydrobiopterin + 2 NADP+ <=> Biopterin + 2 NADPH + 2 H+ (R01812, EC 1.5.1.33). Catalysed by pteridine reductase: BXU06_11620.
* Tetrahydrobiopterin <=> 7,8-Dihydrobiopterin. Tetrahydrobiopterin + NADP+ <=> 7,8-Dihydrobiopterin + NADPH + H+ (R11765, EC 1.5.1.3, 1.5.1.33). Catalysed by dihydrofolate reductase: BXU06_08125; pteridine reductase: BXU06_11620.
* O-Acetyl-L-serine <=> S-Sulfo-L-cysteine. O-Acetyl-L-serine + Thiosulfate <=> S-Sulfo-L-cysteine + Acetate (R03132, EC 2.5.1.144). Catalysed by S-sulfo-L-cysteine synthase (O-acetyl-L-serine-dependent): BXU06_02305.
* Reduced FMN <=> FMN. Reduced FMN + NADP+ <=> FMN + NADPH + H+ (R05706, EC 1.5.1.38). Catalysed by FMN reductase: BXU06_16120.
* Reduced FMN <=> Prenylated FMNH2. Dimethylallyl phosphate + Reduced FMN <=> Prenylated FMNH2 + Orthophosphate (R11225, EC 2.5.1.129). Catalysed by flavin prenyltransferase: BXU06_01685.
